Nucleotide metabolism - Pseudonocardia sp. HH130630-07
KEGG pathway phh01232
Organism: Pseudonocardia sp. HH130630-07 (Prokaryotes > Bacteria > Actinomycetota > Pseudonocardia)
The steps and any description are KEGG's general ones. This genome's genes are matched to them by orthology.
Only part of this genome's gene assignments is listed here.
Class: Pathway map

## Deoxyribonucleotide biosynthesis, ADP/GDP/CDP/UDP => dATP/dGTP/dCTP/dUTP (module M00053, complete in this genome)
1) ADP => dADP. dADP + Thioredoxin disulfide + H2O <=> Thioredoxin + ADP (R02017, EC 1.17.4.1). Catalysed by ribonucleoside-diphosphate reductase alpha chain: AFB00_13810, AFB00_21570; ribonucleoside-diphosphate reductase beta chain: AFB00_13805, AFB00_14985, AFB00_23665.
2) dADP <=> dATP. ATP + dADP <=> ADP + dATP (R01137, EC 2.7.4.6). Catalysed by nucleoside-diphosphate kinase: AFB00_03180.
3) New starting compound: GDP => dGDP. dGDP + Thioredoxin disulfide + H2O <=> GDP + Thioredoxin (R02019, EC 1.17.4.1). Catalysed by ribonucleoside-diphosphate reductase alpha chain: AFB00_13810, AFB00_21570; ribonucleoside-diphosphate reductase beta chain: AFB00_13805, AFB00_14985, AFB00_23665.
4) dGDP <=> dGTP. ATP + dGDP <=> ADP + dGTP (R01857, EC 2.7.4.6). Catalysed by nucleoside-diphosphate kinase: AFB00_03180.
5) New starting compound: CDP => dCDP. dCDP + Thioredoxin disulfide + H2O <=> Thioredoxin + CDP (R02024, EC 1.17.4.1). Catalysed by ribonucleoside-diphosphate reductase alpha chain: AFB00_13810, AFB00_21570; ribonucleoside-diphosphate reductase beta chain: AFB00_13805, AFB00_14985, AFB00_23665.
6) dCDP <=> dCTP. ATP + dCDP <=> ADP + dCTP (R02326, EC 2.7.4.6). Catalysed by nucleoside-diphosphate kinase: AFB00_03180.
7) New starting compound: UDP <=> dUDP. dUDP + Thioredoxin disulfide + H2O <=> Thioredoxin + UDP (R02018, EC 1.17.4.1). Catalysed by ribonucleoside-diphosphate reductase alpha chain: AFB00_13810, AFB00_21570; ribonucleoside-diphosphate reductase beta chain: AFB00_13805, AFB00_14985, AFB00_23665.
8) dUDP <=> dUTP. ATP + dUDP <=> ADP + dUTP (R02331, EC 2.7.4.6). Catalysed by nucleoside-diphosphate kinase: AFB00_03180.

## Pyrimidine deoxyribonucleotide biosynthesis, UDP => dTTP (module M00938, complete in this genome)
1) UDP <=> dUDP. Reaction R02018 (AFB00_13810, AFB00_21570, AFB00_13805, AFB00_14985, AFB00_23665), as in step 7 of module M00053.
2) dUDP <=> dUTP. Reaction R02331 (AFB00_03180), as in step 8 of module M00053.
3) dUTP => dUMP. dUTP + H2O <=> dUMP + Diphosphate (R02100, EC 3.6.1.23). Catalysed by dUTP diphosphatase: AFB00_23435.
4) dUMP => dTMP. 5,10-Methylenetetrahydrofolate + dUMP + NADPH + H+ <=> Tetrahydrofolate + dTMP + NADP+ (R06613, EC 2.1.1.148). Catalysed by thymidylate synthase (FAD): thyX (AFB00_21290).
5) dTMP => dTDP. ATP + dTMP <=> ADP + dTDP (R02094, EC 2.7.4.9). Catalysed by dTMP kinase: AFB00_16270, AFB00_17425, AFB00_17445.
6) dTDP <=> dTTP. ATP + dTDP <=> ADP + dTTP (R02093, EC 2.7.4.6). Catalysed by nucleoside-diphosphate kinase: AFB00_03180.

## Guanine ribonucleotide biosynthesis, IMP => GDP,GTP (module M00050, complete in this genome)
1) IMP => Xanthosine 5'-phosphate. IMP + NAD+ + H2O <=> Xanthosine 5'-phosphate + NADH + H+ (R01130, EC 1.1.1.205). Catalysed by IMP dehydrogenase: AFB00_15475, AFB00_15490.
2) Xanthosine 5'-phosphate => GMP. ATP + Xanthosine 5'-phosphate + Ammonia <=> AMP + Diphosphate + GMP (R01230, EC 6.3.5.2). Catalysed by GMP synthase (glutamine-hydrolysing): guaA (AFB00_15510). Alternatively: ATP + Xanthosine 5'-phosphate + L-Glutamine + H2O <=> AMP + Diphosphate + GMP + L-Glutamate (R01231, EC 6.3.5.2). Catalysed by GMP synthase (glutamine-hydrolysing): guaA.
3) GMP <=> GDP. ATP + GMP <=> ADP + GDP (R00332, EC 2.7.4.8). Catalysed by guanylate kinase: AFB00_28290.
4) GDP <=> GTP. ATP + GDP <=> ADP + GTP (R00330, EC 2.7.4.6). Catalysed by nucleoside-diphosphate kinase: AFB00_03180.

## Pyrimidine ribonucleotide biosynthesis, UMP => UDP/UTP,CDP/CTP (module M00052, complete in this genome)
1) UMP <=> UDP. ATP + UMP <=> ADP + UDP (R00158, EC 2.7.4.22). Catalysed by uridylate kinase: pyrH (AFB00_25965).
2) UDP <=> UTP. ATP + UDP <=> ADP + UTP (R00156, EC 2.7.4.6). Catalysed by nucleoside-diphosphate kinase: AFB00_03180.
3) UTP => CTP. ATP + UTP + Ammonia <=> ADP + Orthophosphate + CTP (R00571, EC 6.3.4.2). Catalysed by CTP synthase: AFB00_23880. Alternatively: ATP + UTP + L-Glutamine + H2O <=> ADP + Orthophosphate + CTP + L-Glutamate (R00573, EC 6.3.4.2). Catalysed by CTP synthase: AFB00_23880.
4) CTP <=> CDP. ATP + CDP <=> ADP + CTP (R00570, EC 2.7.4.6). Catalysed by nucleoside-diphosphate kinase: AFB00_03180.

## Adenine ribonucleotide biosynthesis, IMP => ADP,ATP (module M00049, complete in this genome)
1) IMP => N6-(1,2-Dicarboxyethyl)-AMP. GTP + IMP + L-Aspartate <=> GDP + Orthophosphate + N6-(1,2-Dicarboxyethyl)-AMP (R01135, EC 6.3.4.4). Catalysed by adenylosuccinate synthase: AFB00_11960.
2) N6-(1,2-Dicarboxyethyl)-AMP => AMP. N6-(1,2-Dicarboxyethyl)-AMP <=> Fumarate + AMP (R01083, EC 4.3.2.2). Catalysed by adenylosuccinate lyase: AFB00_09185.
3) AMP <=> ADP. ATP + AMP <=> 2 ADP (R00127, EC 2.7.4.3). Catalysed by adenylate kinase: AFB00_15230.
4) ADP <=> ATP. ATP + NDP <=> ADP + Nucleoside triphosphate (R00331, EC 2.7.4.6). Catalysed by nucleoside-diphosphate kinase: AFB00_03180.

## Adenine ribonucleotide degradation, AMP => Urate (module M00958, partly present)
1) AMP => IMP. Reaction R00181.
2) IMP => Inosine. IMP + H2O <=> Inosine + Orthophosphate (R01126, EC 3.1.3.5). Catalysed by 5'-nucleotidase: AFB00_18190; 5'-nucleotidase: AFB00_03860; 5'/3'-nucleotidase: AFB00_12900.
3) From the substrate of step 1: AMP => Adenosine. AMP + H2O <=> Adenosine + Orthophosphate (R00183, EC 3.1.3.5). Catalysed by 5'-nucleotidase: AFB00_18190; 5'-nucleotidase: AFB00_03860; 5'/3'-nucleotidase: AFB00_12900.
4) Adenosine => Inosine. Adenosine + H2O <=> Inosine + Ammonia (R01560, EC 3.5.4.4). Catalysed by adenosine deaminase: AFB00_15785; purine-nucleoside/S-methyl-5'-thioadenosine phosphorylase / adenosine deaminase: AFB00_00695.
5) Inosine <=> Hypoxanthine. Inosine + Orthophosphate <=> Hypoxanthine + alpha-D-Ribose 1-phosphate (R01863, EC 2.4.2.1). Catalysed by purine-nucleoside phosphorylase: AFB00_15820; purine-nucleoside/S-methyl-5'-thioadenosine phosphorylase / adenosine deaminase: AFB00_00695.
6) Hypoxanthine => Xanthine. Hypoxanthine + NAD+ + H2O <=> Xanthine + NADH + H+ (R01768, EC 1.17.1.4). Catalysed by xanthine dehydrogenase YagR molybdenum-binding subunit: AFB00_02540; xanthine dehydrogenase YagS FAD-binding subunit: AFB00_02545.
7) Xanthine => Urate. Xanthine + NAD+ + H2O <=> Urate + NADH + H+ (R02103, EC 1.17.1.4). Catalysed by xanthine dehydrogenase YagR molybdenum-binding subunit: AFB00_02540; xanthine dehydrogenase YagS FAD-binding subunit: AFB00_02545.

## Guanine ribonucleotide degradation, GMP => Urate (module M00959, partly present)
1) GMP => Guanosine. GMP + H2O <=> Guanosine + Orthophosphate (R01227, EC 3.1.3.5). Catalysed by 5'-nucleotidase: AFB00_18190; 5'-nucleotidase: AFB00_03860; 5'/3'-nucleotidase: AFB00_12900.
2) Guanosine <=> Guanine. Guanosine + Orthophosphate <=> Guanine + alpha-D-Ribose 1-phosphate (R02147, EC 2.4.2.1). Catalysed by purine-nucleoside phosphorylase: AFB00_15820; purine-nucleoside/S-methyl-5'-thioadenosine phosphorylase / adenosine deaminase: AFB00_00695.
3) Guanine => Xanthine. Reaction R01676.
4) Xanthine => Urate. Reaction R02103 (AFB00_02540, AFB00_02545), as in step 7 of module M00958.

## Further reactions
* AMP => Adenine. AMP + H2O <=> Adenine + D-Ribose 5-phosphate (R00182, EC 3.2.2.4). Catalysed by AMP nucleosidase: AFB00_22995.
* Adenine <=> AMP. AMP + Diphosphate <=> Adenine + 5-Phospho-alpha-D-ribose 1-diphosphate (R00190, EC 2.4.2.7). Catalysed by adenine phosphoribosyltransferase: AFB00_28545.
* Adenine => Hypoxanthine. Adenine + H2O <=> Hypoxanthine + Ammonia (R01244, EC 3.5.4.2). Catalysed by adenine deaminase: AFB00_11885.
* Hypoxanthine => IMP. IMP + Diphosphate <=> Hypoxanthine + 5-Phospho-alpha-D-ribose 1-diphosphate (R01132, EC 2.4.2.8). Catalysed by hypoxanthine phosphoribosyltransferase: AFB00_12950.
* dGTP => Deoxyguanosine. dGTP + H2O <=> Deoxyguanosine + Triphosphate (R01856, EC 3.1.5.1). Catalysed by dGTPase: AFB00_02585.
* dGMP => Deoxyguanosine. dGMP + H2O <=> Deoxyguanosine + Orthophosphate (R01968, EC 3.1.3.5). Catalysed by 5'-nucleotidase: AFB00_18190; 5'-nucleotidase: AFB00_03860; 5'/3'-nucleotidase: AFB00_12900.
* Deoxyguanosine <=> Guanine. Deoxyguanosine + Orthophosphate <=> Guanine + 2-Deoxy-D-ribose 1-phosphate (R01969, EC 2.4.2.1). Catalysed by purine-nucleoside phosphorylase: AFB00_15820.
* Guanine => GMP. GMP + Diphosphate <=> Guanine + 5-Phospho-alpha-D-ribose 1-diphosphate (R01229, EC 2.4.2.8). Catalysed by hypoxanthine phosphoribosyltransferase: AFB00_12950.
* dGMP <=> dGDP. ATP + dGMP <=> ADP + dGDP (R02090, EC 2.7.4.8). Catalysed by guanylate kinase: AFB00_28290.
* Cytosine => Uracil. Cytosine + H2O <=> Uracil + Ammonia (R00974, EC 3.5.4.1). Catalysed by cytosine/creatinine deaminase: AFB00_15315.
* Uracil => UMP. UMP + Diphosphate <=> Uracil + 5-Phospho-alpha-D-ribose 1-diphosphate (R00966, EC 2.4.2.9). Catalysed by uracil phosphoribosyltransferase: AFB00_15800; pyrimidine operon attenuation protein / uracil phosphoribosyltransferase: AFB00_28325.
* UMP => Uridine. UMP + H2O <=> Uridine + Orthophosphate (R00963, EC 3.1.3.5). Catalysed by 5'-nucleotidase: AFB00_18190; 5'-nucleotidase: AFB00_03860; 5'/3'-nucleotidase: AFB00_12900.
* Uridine => UMP. ATP + Uridine <=> ADP + UMP (R00964, EC 2.7.1.48). Catalysed by uridine kinase: AFB00_30800.
* Uridine => UMP. GTP + Uridine <=> GDP + UMP (R00968, EC 2.7.1.48). Catalysed by uridine kinase: AFB00_30800.
* CMP => Cytidine. CMP + H2O <=> Cytidine + Orthophosphate (R00511, EC 3.1.3.5). Catalysed by 5'-nucleotidase: AFB00_18190; 5'-nucleotidase: AFB00_03860; 5'/3'-nucleotidase: AFB00_12900.
* Cytidine => CMP. ATP + Cytidine <=> ADP + CMP (R00513, EC 2.7.1.48). Catalysed by uridine kinase: AFB00_30800.
* CMP <=> CDP. ATP + CMP <=> ADP + CDP (R00512, EC 2.7.4.25). Catalysed by CMP/dCMP kinase: AFB00_23935.
* Cytidine => CMP. GTP + Cytidine <=> GDP + CMP (R00517, EC 2.7.1.48). Catalysed by uridine kinase: AFB00_30800.
* Cytidine => Uridine. Cytidine + H2O <=> Uridine + Ammonia (R01878, EC 3.5.4.5). Catalysed by cytidine deaminase: AFB00_15740.
* dUMP => dUDP. ATP + dUMP <=> ADP + dUDP (R02098, EC 2.7.4.9). Catalysed by dTMP kinase: AFB00_16270, AFB00_17425, AFB00_17445.
* dUMP => Deoxyuridine. dUMP + H2O <=> Deoxyuridine + Orthophosphate (R02102, EC 3.1.3.5). Catalysed by 5'-nucleotidase: AFB00_18190; 5'-nucleotidase: AFB00_03860; 5'/3'-nucleotidase: AFB00_12900.
* dCMP => Deoxycytidine. dCMP + H2O <=> Deoxycytidine + Orthophosphate (R01664, EC 3.1.3.5). Catalysed by 5'-nucleotidase: AFB00_18190; 5'-nucleotidase: AFB00_03860; 5'/3'-nucleotidase: AFB00_12900.
* dCMP <=> dCDP. ATP + dCMP <=> ADP + dCDP (R01665, EC 2.7.4.25). Catalysed by CMP/dCMP kinase: AFB00_23935.
* Deoxycytidine => Deoxyuridine. Deoxycytidine + H2O <=> Deoxyuridine + Ammonia (R02485, EC 3.5.4.5). Catalysed by cytidine deaminase: AFB00_15740.
* dCTP => dUTP. dCTP + H2O <=> dUTP + Ammonia (R02325, EC 3.5.4.13). Catalysed by dCTP deaminase: AFB00_11750.
* dTMP => Thymidine. dTMP + H2O <=> Thymidine + Orthophosphate (R01569, EC 3.1.3.5). Catalysed by 5'-nucleotidase: AFB00_18190; 5'-nucleotidase: AFB00_03860; 5'/3'-nucleotidase: AFB00_12900.
* Thymidine <=> Thymine. Thymidine + Orthophosphate <=> Thymine + 2-Deoxy-D-ribose 1-phosphate (R01570, EC 2.4.2.4). Catalysed by thymidine phosphorylase: AFB00_15745.
* Adenosine <=> AMP. ATP + Adenosine <=> ADP + AMP (R00185, EC 2.7.1.20). Catalysed by adenosine kinase: AFB00_01390.
* Adenosine <=> Adenine. Adenosine + Orthophosphate <=> Adenine + alpha-D-Ribose 1-phosphate (R01561, EC 2.4.2.1). Catalysed by purine-nucleoside phosphorylase: AFB00_15820; purine-nucleoside/S-methyl-5'-thioadenosine phosphorylase / adenosine deaminase: AFB00_00695.
* Xanthine => Xanthosine 5'-phosphate. Xanthosine 5'-phosphate + Diphosphate <=> Xanthine + 5-Phospho-alpha-D-ribose 1-diphosphate (R02142, EC 2.4.2.8). Catalysed by hypoxanthine phosphoribosyltransferase: AFB00_12950.
* Xanthosine 5'-phosphate => Xanthosine. Xanthosine 5'-phosphate + H2O <=> Xanthosine + Orthophosphate (R02719, EC 3.1.3.5). Catalysed by 5'-nucleotidase: AFB00_18190; 5'-nucleotidase: AFB00_03860; 5'/3'-nucleotidase: AFB00_12900.
* Xanthosine <=> Xanthine. Xanthosine + Orthophosphate <=> Xanthine + alpha-D-Ribose 1-phosphate (R02297, EC 2.4.2.1). Catalysed by purine-nucleoside phosphorylase: AFB00_15820.
* XTP => Xanthosine 5'-phosphate. XTP + H2O <=> Xanthosine 5'-phosphate + Diphosphate (R02720, EC 3.6.1.66). Catalysed by XTP/dITP diphosphohydrolase: AFB00_18240.
* dIDP <=> dITP. ATP + dIDP <=> ADP + dITP (R03530, EC 2.7.4.6). Catalysed by nucleoside-diphosphate kinase: AFB00_03180.
* dITP => 2'-Deoxyinosine 5'-phosphate. dITP + H2O <=> 2'-Deoxyinosine 5'-phosphate + Diphosphate (R03531, EC 3.6.1.66). Catalysed by XTP/dITP diphosphohydrolase: AFB00_18240.
* 2'-Deoxyinosine 5'-phosphate => Deoxyinosine. 2'-Deoxyinosine 5'-phosphate + H2O <=> Deoxyinosine + Orthophosphate (R12958, EC 3.1.3.5). Catalysed by 5'-nucleotidase: AFB00_18190; 5'-nucleotidase: AFB00_03860; 5'/3'-nucleotidase: AFB00_12900.
* Deoxyinosine <=> Hypoxanthine. Deoxyinosine + Orthophosphate <=> Hypoxanthine + 2-Deoxy-D-ribose 1-phosphate (R02748, EC 2.4.2.1). Catalysed by purine-nucleoside phosphorylase: AFB00_15820.
* IDP <=> ITP. ATP + IDP <=> ADP + ITP (R00722, EC 2.7.4.6). Catalysed by nucleoside-diphosphate kinase: AFB00_03180.
* dAMP <=> dADP. ATP + dAMP <=> ADP + dADP (R01547, EC 2.7.4.3). Catalysed by adenylate kinase: AFB00_15230.
* dAMP => Deoxyadenosine. dAMP + H2O <=> Deoxyadenosine + Orthophosphate (R02088, EC 3.1.3.5). Catalysed by 5'-nucleotidase: AFB00_18190; 5'-nucleotidase: AFB00_03860; 5'/3'-nucleotidase: AFB00_12900.
* Deoxyadenosine => Deoxyinosine. Deoxyadenosine + H2O <=> Deoxyinosine + Ammonia (R02556, EC 3.5.4.4). Catalysed by adenosine deaminase: AFB00_15785.
* Deoxyadenosine <=> Adenine. Deoxyadenosine + Orthophosphate <=> Adenine + 2-Deoxy-D-ribose 1-phosphate (R02557, EC 2.4.2.1). Catalysed by purine-nucleoside phosphorylase: AFB00_15820.

## Modules complete in this genome
* Adenine ribonucleotide biosynthesis, IMP => ADP,ATP (M00049)
* Guanine ribonucleotide biosynthesis, IMP => GDP,GTP (M00050)
* Pyrimidine ribonucleotide biosynthesis, UMP => UDP/UTP,CDP/CTP (M00052)
* Deoxyribonucleotide biosynthesis, ADP/GDP/CDP/UDP => dATP/dGTP/dCTP/dUTP (M00053)
* Pyrimidine deoxyribonucleotide biosynthesis, UDP => dTTP (M00938)
